Mismatch repair - Vibrio sp. NTOU-M3
KEGG pathway vio03430
Organism: Vibrio sp. NTOU-M3 (Prokaryotes > Bacteria > other Gammaproteobacteria > Vibrio)
Genes are placed on KEGG's reference pathway by orthology. The organism may not use every step.
Only part of this genome's gene assignments is listed here.
Class: Genetic Information Processing > Replication and repair

DNA mismatch repair (MMR) is a highly conserved biological pathway that plays a key role in maintaining genomic stability. MMR corrects DNA mismatches generated during DNA replication, thereby preventing mutations from becoming permanent in dividing cells. MMR also suppresses homologous recombination and was recently shown to play a role in DNA damage signaling. Defects in MMR are associated with genome-wide instability, predisposition to certain types of cancer including HNPCC, resistance to certain chemotherapeutic agents, and abnormalities in meiosis and sterility in mammalian systems. The Escherichia coli MMR pathway has been extensively studied and is well characterized. In E. coli, the mismatch-activated MutS-MutL-ATP complex licenses MutH to incise the nearest unmethylated GATC sequence. UvrD and an exonuclease generate a gap. This gap is filled by pol III and DNA ligase. The GATC sites are then methylated by Dam. Several human MMR proteins have been identified based on their homology to E. coli MMR proteins. These include human homologs of MutS and MutL. Although E. coli MutS and MutL proteins are homodimers, human MutS and MutL homologs are heterodimers. The role of hemimethylated dGATC sites as a signal for strand discrimination is not conserved from E. coli to human. Human MMR is presumed to be nick-directed in vivo, and is thought to discriminate daughter and template strands using a strand-specific nick.

Genes
* sbcB (AB2S62_06615): (GenBank) exodeoxyribonuclease I [K01141; EC 3.1.11.1]
* ligA (AB2S62_03695): (GenBank) NAD-dependent DNA ligase LigA [K01972; EC 6.5.1.2]
* dnaE (AB2S62_03375): (GenBank) DNA polymerase III subunit alpha [K02337; EC 2.7.7.7]
* dnaN (AB2S62_14720): (GenBank) DNA polymerase III subunit beta [K02338; EC 2.7.7.7]
* AB2S62_02035: DNA polymerase III subunit chi [K02339; EC 2.7.7.7]
* holA (AB2S62_03615): (GenBank) DNA polymerase III subunit delta [K02340; EC 2.7.7.7]
* holB (AB2S62_04740): (GenBank) DNA polymerase III subunit delta' [K02341; EC 2.7.7.7]
* dnaQ (AB2S62_03430): (GenBank) DNA polymerase III subunit epsilon [K02342; EC 2.7.7.7]
* AB2S62_13475: 3'-5' exonuclease [K02342; EC 2.7.7.7]
* AB2S62_15125: 3'-5' exonuclease [K02342; EC 2.7.7.7]
* AB2S62_19520: PolC-type DNA polymerase III [K02342; EC 2.7.7.7]
* dnaX (AB2S62_09790): (GenBank) DNA polymerase III subunit gamma/tau [K02343; EC 2.7.7.7]
* AB2S62_02695: DNA polymerase III subunit psi [K02344; EC 2.7.7.7]
* mutS (AB2S62_02055): DNA mismatch repair protein MutS [K03555]
* mutL (AB2S62_01460): DNA mismatch repair protein MutL [K03572]
* mutH (AB2S62_02760): DNA mismatch repair protein MutH [K03573]
* xseA (AB2S62_11115): (GenBank) exodeoxyribonuclease VII large subunit [K03601; EC 3.1.11.6]
* xseB (AB2S62_10680): (GenBank) exodeoxyribonuclease VII small subunit [K03602; EC 3.1.11.6]
* uvrD (AB2S62_14095): (GenBank) DNA helicase II [K03657; EC 5.6.2.4]
* AB2S62_01105: Dam family site-specific DNA-(adenine-N6)-methyltransferase [K06223; EC 2.1.1.72]
* recJ (AB2S62_12200): single-stranded-DNA-specific exonuclease [K07462; EC 3.1.-.-]
